One subsystem of blankName (saracardoso/Metabolic_Models), a genome-scale metabolic model of Homo sapiens: 10 reactions and 3 genes.

1. 3- (4-Hydroxyphenyl-)Lactate Formation
   4-hydroxyphenylpyruvate + H+ + NADH -> NAD+ + 4-hydroxyphenyllactate  (mitochondria)
   Evidence: PMID 11583838, 12232327
   MetaNetX MNXR94842

2. 4-Hydroxycinnamate Formation
   4-hydroxyphenyllactate -> H2O + 4-coumarate  (mitochondria)
   Evidence: PMID 11583838, 12232327
   MetaNetX MNXR104661

3. P-Coumaroyl Coenzyme A Formation, EC 6.2.1.12
   ATP + CoA + 4-coumarate -> AMP + PPi + 4-coumaroyl-CoA  (mitochondria)
   Evidence: PMID 11583838, 12232327
   MetaNetX MNXR94998

4. 4-Hydroxybenzoyl Coenzyme A Formation
   CoA + H2O + NAD+ + 4-coumaroyl-CoA -> acetyl-CoA + H+ + NADH + 4-hydroxybenzoyl-CoA  (mitochondria)
   Evidence: PMID 11583838, 12232327
   MetaNetX MNXR95010

5. 4-Hydroxybenzoate Formation
   H2O + 4-hydroxybenzoyl-CoA -> 4-hydroxybenzoate + CoA + H+  (mitochondria)
   Evidence: PMID 11583838, 12232327
   Rhea 11949, 11948; MetaNetX MNXR95011

6. Hydroxylation of 3-Decaprenyl-4-Hydroxybenzoate (NADH)
   3-decaprenyl-4-hydroxybenzoate + H+ + NADH + O2 -> 3,4-dihydroxy-5-all-trans-decaprenylbenzoate + H2O + NAD+  (mitochondria)
   Evidence: PMID 11051212
   MetaNetX MNXR94864 Closed in the default model.

7. Ubiquinone Biosynthesis Monooxgenase Coq6
   2-methoxy-6-(all-trans-decaprenyl)phenol + O2 -> H2O + 2-Decaprenyl-6-Methoxy-1,4-Benzoquinone  (mitochondria)
   Genes: COQ6
   Evidence: PMID 11051212, 1965190, 7380842
   MetaNetX MNXR96852

8. Ubiquinone Biosynthesis Methyltransferase Coq5
   SAM + 2-Decaprenyl-6-Methoxy-1,4-Benzoquinone -> H+ + SAH + 2-Decaprenyl-6-Methoxy-3-Methyl-1,4-Benzoquinone  (mitochondria)
   Evidence: PMID 10777520, 1965190, 7380842
   MetaNetX MNXR96851

9. Ubiquinone Biosynthesis Coq7, EC 3.1.1.1
   H+ + NADPH + O2 + 2-Decaprenyl-6-Methoxy-3-Methyl-1,4-Benzoquinone -> H2O + NADP+ + 2-Decaprenyl-5-Hydroxy-6-Methoxy-3-Methyl-1,4-Benzoquinone  (mitochondria)
   Genes: COQ7
   Evidence: PMID 11051212, 1965190, 7380842
   MetaNetX MNXR96853

10. Methyltransferase Coq3
   SAM + 2-Decaprenyl-5-Hydroxy-6-Methoxy-3-Methyl-1,4-Benzoquinone -> H+ + SAH + ubiquinone  (mitochondria)
   Genes: COQ3
   Evidence: PMID 10777520, 11051212, 1965190, 7380842
   MetaNetX MNXR96850

Genes: COQ3, COQ6, COQ7

Subsystem: Ubiquinone synthesis